Terpenoid backbone biosynthesis in an organism or community that the file does not name
Subsystem of GEM_ADVE_OB3b_pMMO_UT (junwony/OB3b_GEM), a genome-scale metabolic model of an organism or community that the file does not name. It holds 12 reactions and 6 genes.
The model file names no subsystems; reactions are grouped by the subsystem or pathway that their identifiers have in BiGG, VMH, KEGG or MetaCyc, so a group may be only a fragment of its pathway.

1. dimethyallyl diphosphate:NADP+ oxidoreductase, EC 1.17.1.2
   NADPH + H+ + 1-Hydroxy-2-methyl-2-butenyl 4-diphosphate → H2O + NADP + DMAPP  (cytosol)
   Genes: ADVE02_v2_11435

2. Dimethylallyl-diphosphate:isopentenyl-diphosphate, EC 2.5.1.1
   Isopentenyldiphosphate + DMAPP → PPi + H+ + Geranyldiphosphate  (cytosol)
   Genes: ADVE02_v2_11653

3. Geranyl-diphosphate:isopentenyl-diphosphate geranyltrans-transferase, EC 2.5.1.10
   Isopentenyldiphosphate + Geranyldiphosphate → PPi + H+ + Farnesyldiphosphate  (cytosol)
   Genes: ADVE02_v2_11653

4. Undecaprenyl diphosphate synthase, EC 2.5.1.31
   8 Isopentenyldiphosphate + Farnesyldiphosphate ⇌ 8 PPi + 8 H+ + Bactoprenyl diphosphate  (cytosol)
   Genes: ADVE02_v2_10561

5. (2E,6E)-farnesyl-diphosphate:isopentenyl-diphosphate farnesyltranstransferase (adding 3 isopentenyl units), EC 2.5.1.83
   3 Isopentenyldiphosphate + Farnesyldiphosphate → all-trans-Hexaprenyl diphosphate + 3 PPi + 3 H+  (cytosol)

6. 1-Deoxy-D-xylulose-5-phosphate isomeroreductase, EC 1.1.1.267
   NADP + 2-C-methyl-D-erythritol4-phosphate ⇌ NADPH + H+ + 1-deoxy-D-xylulose5-phosphate  (cytosol)
   Genes: ADVE02_v2_10559

7. 1-hydroxy-2-methyl-2-(E)-butenyl 4-diphosphate reductase (dmpp), EC 1.17.1.2
   NADH + H+ + 1-Hydroxy-2-methyl-2-butenyl 4-diphosphate → H2O + NAD + DMAPP  (cytosol)
   Genes: ADVE02_v2_11435

8. isopentenyl-diphosphate:NAD+ oxidoreductase, EC 1.17.1.2
   NADH + H+ + 1-Hydroxy-2-methyl-2-butenyl 4-diphosphate → H2O + NAD + Isopentenyldiphosphate  (cytosol)
   Genes: ADVE02_v2_11435

9. CTP: 2-C-Methyl-D-erythritol 4-phosphate cytidylyltransferase, EC 2.7.7.60
   CTP + 2-C-methyl-D-erythritol4-phosphate ⇌ PPi + 4--cytidine5-diphospho-2-C-methyl-D-erythritol  (cytosol)
   Genes: ADVE02_v2_10302

10. ATP:4-(Cytidine 5'-diphospho)-2-C-methyl-D-erythritol 2-phosphotransferase, EC 2.7.1.148
   ATP + 4--cytidine5-diphospho-2-C-methyl-D-erythritol ⇌ ADP + H+ + 2-phospho-4--cytidine5-diphospho-2-C-methyl-D-erythritol  (cytosol)
   Genes: ADVE02_v2_11100

11. 2-Phospho-4-(cytidine 5'-diphospho)-2-C-methyl-D-erythritol CMP-lyase (cyclizing), EC 4.6.1.12
   2-phospho-4--cytidine5-diphospho-2-C-methyl-D-erythritol ⇌ CMP + 2-C-methyl-D-erythritol2-4-cyclodiphosphate  (cytosol)
   Genes: ADVE02_v2_10302

12. isopentenyl-diphosphate:NAD(P)+ oxidoreductase, EC 1.17.1.2
   NADPH + H+ + 1-Hydroxy-2-methyl-2-butenyl 4-diphosphate → H2O + NADP + Isopentenyldiphosphate  (cytosol)
   Genes: ADVE02_v2_11435

Genes: ADVE02_v2_11435, ADVE02_v2_10559, ADVE02_v2_10302, ADVE02_v2_11100, ADVE02_v2_11653, ADVE02_v2_10561